Murein Recycling in an organism or community that the file does not name
Subsystem of bin77.mdl (vicru93/Community-scale-metabolic-modelling-in-AD), a genome-scale metabolic model of an organism or community that the file does not name. It holds 4 reactions and 2 genes.
The model file names no subsystems; reactions are grouped by the subsystem or pathway that their identifiers have in BiGG, VMH, KEGG or MetaCyc, so a group may be only a fragment of its pathway.

reaction | equation | compartment | EC | gene rule | PMID
N-Acetyl-D-glucosamine(anhydrous)N-Acetylmuramyl-tripeptide amidase | H2O + N-Acetyl-D-glucosamine(anhydrous)N-Acetylmuramyl-tripeptide <-> L-alanine-D-glutamate-meso-2,6-diaminoheptanedioate + N-Acetyl-D-glucosamine(anhydrous)N-Acetylmuramic acid | cytosol | - | bin77.fa_assembly.RAST.CDS.143 and bin77.fa_assembly.RAST.CDS.143_mRNA | -
anhydrous-N-Acetylmuramyl-tripeptide amidase | H2O + 1,6-anhydrous-N-Acetylmuramyl-tripeptide <-> L-alanine-D-glutamate-meso-2,6-diaminoheptanedioate + 1,6-anhydrous-N-Acetylmuramate | cytosol | - | bin77.fa_assembly.RAST.CDS.143 and bin77.fa_assembly.RAST.CDS.143_mRNA | -
anhydrous-N-Acetylmuramyl-tetrapeptide amidase | H2O + 1,6-anhydrous-N-Acetylmuramyl-tetrapeptide <-> L-alanine-D-glutamate-meso-2,6-diaminoheptanedioate-D-alanine + 1,6-anhydrous-N-Acetylmuramate | cytosol | - | bin77.fa_assembly.RAST.CDS.143 and bin77.fa_assembly.RAST.CDS.143_mRNA | -
N-Acetyl-D-glucosamine(anhydrous)N-Acetylmuramyl-tetrapeptide amidase | H2O + N-Acetyl-D-glucosamine(anhydrous)N-Acetylmuramyl-tetrapeptide <-> L-alanine-D-glutamate-meso-2,6-diaminoheptanedioate-D-alanine + N-Acetyl-D-glucosamine(anhydrous)N-Acetylmuramic acid | cytosol | - | bin77.fa_assembly.RAST.CDS.143 and bin77.fa_assembly.RAST.CDS.143_mRNA | -

Genes: bin77.fa_assembly.RAST.CDS.143, bin77.fa_assembly.RAST.CDS.143_mRNA